A KEGG organism pathway
Organism: Cereibacter sphaeroides ATCC 17025 (Prokaryotes > Bacteria > Alphaproteobacteria > Cereibacter)
Derived from the reference map by orthology, which does not show that the pathway is active here.

Reactions:
  Chloroacetaldehyde => Chloroacetic acid. Chloroacetaldehyde + NAD+ + H2O <=> Chloroacetic acid + NADH + H+ (R05286, EC 1.2.1.3). Catalysed by aldehyde dehydrogenase (NAD+): Rsph17025_3348, Rsph17025_2910.
  trans-3-Chloro-2-propene-1-ol => trans-3-Chloroallyl aldehyde. trans-3-Chloro-2-propene-1-ol + NAD+ <=> trans-3-Chloroallyl aldehyde + NADH + H+ (R05233, EC 1.1.1.1). Catalysed by S-(hydroxymethyl)glutathione dehydrogenase / alcohol dehydrogenase: Rsph17025_1947.
  trans-3-Chloroallyl aldehyde => trans-3-Chloroacrylic acid. trans-3-Chloroallyl aldehyde + H2O <=> trans-3-Chloroacrylic acid + 2 H+ (R05237, EC 1.2.1.3). Catalysed by aldehyde dehydrogenase (NAD+): Rsph17025_3348, Rsph17025_2910.
  cis-3-Chloro-2-propene-1-ol => cis-3-Chloroallyl aldehyde. cis-3-Chloro-2-propene-1-ol + NAD+ <=> cis-3-Chloroallyl aldehyde + NADH + H+ (R05234, EC 1.1.1.1). Catalysed by S-(hydroxymethyl)glutathione dehydrogenase / alcohol dehydrogenase: Rsph17025_1947.
  cis-3-Chloroallyl aldehyde => cis-3-Chloroacrylic acid. cis-3-Chloroallyl aldehyde + H2O <=> cis-3-Chloroacrylic acid + 2 H+ (R05238, EC 1.2.1.3). Catalysed by aldehyde dehydrogenase (NAD+): Rsph17025_3348, Rsph17025_2910.
  Acetylene => Ethylene. Acetylene + Reduced ferredoxin + 2 H+ + ATP + H2O <=> Ethylene + Oxidized ferredoxin + ADP + Orthophosphate (R05496, EC 1.18.6.1). Catalysed by nitrogenase molybdenum-iron protein alpha chain: Rsph17025_1247; nitrogenase iron protein NifH: Rsph17025_0774, Rsph17025_1246; nitrogenase molybdenum-iron protein beta chain: Rsph17025_0772, Rsph17025_1248.

The pathway described above: Chloroalkane and chloroalkene degradation - Cereibacter sphaeroides ATCC 17025
KEGG pathway rsq00625
Class: Metabolism > Xenobiotics biodegradation and metabolism
